De Novo Triacylglycerol Biosynthesis TG(14:1(9Z)/18:1(11Z)/20:5(5Z,8Z,11Z,14Z,17Z)) (SMP0064480, PW065490)

Organism: Mus musculus
Category: Metabolic

Summary:
A triglyceride (TG, triacylglycerol, TAG, or triacylglyceride) is an ester derived from glycerol and three fatty acids. Triglycerides are the main constituents of body fat in humans and other animals, as well as vegetable fat. They are also present in the blood to enable the bidirectional transference of adipose fat and blood glucose from the liver, and are a major component of human skin oils (Wikipedia). De novo biosynthesis of triglycerides is also known as the phosphatidic acid pathway, and it is mainly associated with the liver and adipose tissue. All membrane-localized enzymes are coloured dark green in the image. First, dihydroxyacetone phosphate (or glycerone phosphate) from glycolysis is used by the cytosolic enzyme glycerol-3-phosphate dehydrogenase [NAD(+)] to synthesize sn-glycerol 3-phosphate. Second, the mitochondrial outer membrane enzyme glycerol-3-phosphate acyltransferase esterifies an acyl-group to the sn-1 position of sn-glycerol 3-phosphate to form 1-acyl-sn-glycerol 3-phosphate (lysophosphatidic acid or LPA). The next three steps are localized to the endoplasmic reticulum membrane. The enzyme 1-acyl-sn-glycerol-3-phosphate acyltransferase converts LPA into phosphatidic acid (1,2-diacyl-sn-glycerol 3-phosphate) by esterifying an acyl-group to the sn-2 position of the glycerol backbone. Next, magnesium-dependent phosphatidate phosphatase catalyzes the conversion of phosphatidic acid into diacylglycerol. Last, the enzyme diacylglycerol O-acyltransferase synthesizes triacylglycerol from diacylglycerol and a fatty acyl-CoA.

Proteins:
Diacylglycerol O-acyltransferase 1 (Dgat1, Q9Z2A7); Glycerol-3-phosphate acyltransferase 1, mitochondrial (Gpam, Q61586); Phosphatidate phosphatase LPIN1 (Lpin1, Q91ZP3); 1-acyl-sn-glycerol-3-phosphate acyltransferase beta (Agpat2, Q8K3K7); Glycerol-3-phosphate dehydrogenase [NAD(+)], cytoplasmic (Gpd1, P13707)

Metabolites:
Coenzyme A; DG(14:1(9Z)/18:1(11Z)/0:0); Dihydroxyacetone phosphate; Eicosapentaenoyl-CoA; Glycerol 3-phosphate; Hydrogen Ion; LPA(14:1(9Z)/0:0); Myristoleoyl-CoA; NAD; NADH; PA(14:1(9Z)/18:1(11Z)); Phosphate; TG(14:1(9Z)/18:1(11Z)/20:5(5Z,8Z,11Z,14Z,17Z)); Water; cis-Vaccenoyl-CoA

Steps:
1. NADH + Dihydroxyacetone phosphate + Hydrogen Ion => NAD + Glycerol 3-phosphate; catalysed by Glycerol-3-phosphate dehydrogenase [NAD(+)], cytoplasmic (Gpd1)
2. Myristoleoyl-CoA + Glycerol 3-phosphate => Coenzyme A + LPA(14:1(9Z)/0:0); catalysed by Glycerol-3-phosphate acyltransferase 1, mitochondrial (Gpam)
3. Transport: LPA(14:1(9Z)/0:0) [Mitochondrial Outer Membrane] => LPA(14:1(9Z)/0:0) [Endoplasmic Reticulum Membrane]
4. LPA(14:1(9Z)/0:0) + cis-Vaccenoyl-CoA => Coenzyme A + PA(14:1(9Z)/18:1(11Z)); catalysed by 1-acyl-sn-glycerol-3-phosphate acyltransferase beta (Agpat2)
5. Water + PA(14:1(9Z)/18:1(11Z)) => DG(14:1(9Z)/18:1(11Z)/0:0) + Phosphate; catalysed by Phosphatidate phosphatase LPIN1 (Lpin1)
6. Eicosapentaenoyl-CoA + DG(14:1(9Z)/18:1(11Z)/0:0) => Coenzyme A + TG(14:1(9Z)/18:1(11Z)/20:5(5Z,8Z,11Z,14Z,17Z)); catalysed by Diacylglycerol O-acyltransferase 1 (Dgat1)

Linked pathways:
Glycolysis via Dihydroxyacetone phosphate